Achromobacter xylosoxidans GCA_001276035.1 (cristalzucsd/Achromobacter_xylosoxidans): genome-scale metabolic model of Achromobacter xylosoxidans
File GCA_001276035.mat in the GitHub repository cristalzucsd/Achromobacter_xylosoxidans.

The model has 2117 reactions, 1767 metabolites and 1176 genes. Metabolites by compartment: cytoplasm 1009, periplasm 396, extracellular 362.
The model file names no subsystems; reactions are grouped by the subsystem or pathway that their identifiers have in BiGG, VMH, KEGG or MetaCyc, so a group may be only a fragment of its pathway.

Subsystems (reactions, genes):
- Exchange and demand reactions: 356, 0
- Transport, Inner Membrane: 259, 218
- Cofactor and Prosthetic Group Biosynthesis: 188, 155
- Alternate Carbon Metabolism: 169, 152
- Glycerophospholipid metabolism: 159, 31
- Nucleotide Salvage Pathway: 126, 59
- Cell Envelope Biosynthesis: 113, 66
- Transport, Outer Membrane Porin: 92, 38
- Inorganic Ion Transport and Metabolism: 78, 52
- Membrane Lipid Metabolism: 43, 42
- Transport: 40, 3
- Lipopolysaccharide Biosynthesis / Recycling: 38, 31
- Arginine and proline metabolism: 35, 32
- Oxidative Phosphorylation: 31, 73
- Murein Recycling: 31, 24
- Purine and Pyrimidine Biosynthesis: 27, 21
- Transport, Outer Membrane: 27, 13
- Tyrosine, Tryptophan, and Phenylalanine Metabolism: 22, 41
- Glycolysis / Gluconeogenesis: 19, 24
- Threonine and Lysine Metabolism: 19, 23
- Reactions with no subsystem: 19, 9
- Glycine and Serine Metabolism: 18, 31
- Methionine Metabolism: 17, 20
- Valine, leucine, and isoleucine metabolism: 16, 21
- Nitrogen metabolism: 16, 17
- Histidine metabolism: 14, 18
- Murein Biosynthesis: 14, 12
- Cysteine Metabolism: 13, 32
- Citric Acid Cycle: 11, 23
- Pentose phosphate pathway: 11, 11
- Pyruvate metabolism: 10, 12
- Alanine and Aspartate Metabolism: 9, 8
- Anaplerotic Reactions: 8, 10
- Folate Metabolism: 8, 18
- Metabolite Repair: 8, 2
- Methylglyoxal Metabolism: 6, 8
- Glutamate metabolism: 6, 12
- Intracellular demand: 6, 0
- Glyoxylate Metabolism: 5, 5
- Tyrosine metabolism: 4, 4
- Amino Acid Metabolism: 4, 0
- Valine, leucine and isoleucine degradation: 3, 7
- ROS Detoxification: 2, 4
- Alternate Carbon: 2, 1
- Biomass and maintenance functions: 2, 2
- Butanoate metabolism: 1, 2
- Nucleotides and nucleic acids: 1, 1
- Glycine, serine and threonine metabolism: 1, 1
- Alternate Carbon and Nitrogen source, Amines and Polyamines Metabolism: 1, 1
- Sulfite metabolism: 1, 2
- Other Amino Acid Metabolism: 1, 3
- Selenoamino acid metabolism: 1, 1
- Cofactor and Prosthetic Group Metabolism: 1, 7
- Iron uptake and metabolism: 1, 1
- Benzoate degradation: 1, 10
- Glutathione metabolism: 1, 1
- Terpenoid backbone biosynthesis: 1, 1
- Riboflavin metabolism: 1, 1

Biomass reaction E. coli biomass objective function (iML1515) - core - with 75.37 GAM estimate: 0.000714625 10-Formyltetrahydrofolate [cytoplasm] + 0.000714625 Pyridoxal 5'-phosphate [cytoplasm] + 0.000492846 Two disacharide linked murein units, tripeptide crosslinked tetrapeptide (A2pm->D-ala) (middle of chain) [periplasm] + 0.192098 L-Threonine [cytoplasm] + 0.000714625 Reduced glutathione [cytoplasm] + 0.000714625 Thiamine diphosphate [cytoplasm] + 0.000255337 Nickel [cytoplasm] + 0.000546247 Manganese [cytoplasm] + 2.24322e-05 Molybdopterin guanine dinucleotide [cytoplasm] + 0.000714625 Siroheme [cytoplasm] + 0.279582 L-Serine [cytoplasm] + 0.176177 CTP [cytoplasm] + 0.000894083 Acetyl-CoA [cytoplasm] + 0.237993 L-Arginine [cytoplasm] + 0.315858 L-Aspartate [cytoplasm] + 0.00109567 Two linked disacharide tripeptide murein units (uncrosslinked, middle of chain) [periplasm] + 0.000714625 5-Methyltetrahydrofolate [cytoplasm] + 0.00586762 Nicotinamide adenine dinucleotide [cytoplasm] + 0.00685773 Magnesium [cytoplasm] + 0.438244 L-Methionine [cytoplasm] + 0.010287 Ammonium [cytoplasm] + 0.000714625 Chorismate [cytoplasm] + 0.000269566 Zinc [cytoplasm] + 0.000714625 Ubiquinol-8 [cytoplasm] + 0.550902 L-Tyrosine [cytoplasm] + 0.0116256 L-Cysteine [cytoplasm] + 0.000714625 S-Adenosyl-L-methionine [cytoplasm] + 0.280834 L-Tryptophan [cytoplasm] + 0.111063 L-Lysine [cytoplasm] + 75.4606 ATP [cytoplasm] + 0.000714625 5,6,7,8-Tetrahydrofolate [cytoplasm] + 0.0197853 DTTP [cytoplasm] + 0.126409 Phosphatidylethanolamine (dihexadecanoyl, n-C16:0) [periplasm] + 0.0303372 Phosphatidylglycerol (dihexadecanoyl, n-C16:0) [periplasm] + 0.302691 Glycogen [cytoplasm] + 0.0417704 DCTP [cytoplasm] + 0.00842653 Cardiolipin (tetrahexadecanoyl, n-C16:0) [periplasm] + 0.000282021 Cardiolipin (tetraoctadec-11-enoyl, n-C18:1) [periplasm] + 0.00423127 Phosphatidylethanolamine (dioctadec-11-enoyl, n-C18:1) [periplasm] + 1.97629e-05 Co2+ [cytoplasm] + 0.0834495 UTP [cytoplasm] + 0.154303 Potassium [cytoplasm] + 0.00530832 Fe2+ [cytoplasm] + 0.0197611 DATP [cytoplasm] + 0.00143246 Nicotinamide adenine dinucleotide phosphate [cytoplasm] + 0.169985 L-Glutamate [cytoplasm] + 0.385286 L-Isoleucine [cytoplasm] + 0.000714625 Heme O [cytoplasm] + 0.00438347 Two linked disacharide tetrapeptide murein units (uncrosslinked, middle of chain) [periplasm] + 0.0839953 L-Glutamine [cytoplasm] + 0.00101551 Phosphatidylglycerol (dioctadec-11-enoyl, n-C18:1) [periplasm] + 0.00617235 Iron (Fe3+) [cytoplasm] + 2.24322e-05 Molybdopterin cytosine dinucleotide [cytoplasm] + 0.166992 L-Alanine [cytoplasm] + 0.537977 L-Phenylalanine [cytoplasm] + 0.000714625 5,10-Methylenetetrahydrofolate [cytoplasm] + 0.000560476 Copper [cytoplasm] + 0.000176253 Undecaprenyl diphosphate [cytoplasm] + 0.0152015 KDO(2)-lipid IV(A) [extracellular] + 70.457 H2O [cytoplasm] + 0.00411464 Calcium [cytoplasm] + 0.0813022 Glycine [cytoplasm] + 9.93425e-05 Malonyl CoA [cytoplasm] + 0.00443805 Two disacharide linked murein units, tetrapeptide corsslinked tetrapeptide (A2pm->D-ala) (middle of chain) [periplasm] + 0.00411464 Chloride [cytoplasm] + 0.00802618 Phosphatidylethanolamine (dihexadec-9enoyl, n-C16:1) [periplasm] + 0.00822014 L-Histidine [cytoplasm] + 2.05534e-05 [2Fe-2S] iron-sulfur cluster [cytoplasm] + 0.000714625 Riboflavin [cytoplasm] + 0.00192628 Phosphatidylglycerol (dihexadec-9-enoyl, n-C16:1) [periplasm] + 0.00342926 Sulfate [cytoplasm] + 0.106617 Putrescine [cytoplasm] + 0.17603 GTP [cytoplasm] + 6.4092e-06 Biotin [cytoplasm] + 0.000714625 Protoheme [cytoplasm] + 0.00107354 Nicotinamide adenine dinucleotide phosphate - reduced [cytoplasm] + 0.241178 L-Valine [cytoplasm] + 0.319096 L-Proline [cytoplasm] + 5.53361e-06 Molybdate [cytoplasm] + 0.000205534 [4Fe-4S] iron-sulfur cluster [cytoplasm] + 0.000144207 Nicotinamide adenine dinucleotide - reduced [cytoplasm] + 0.00184585 Coenzyme A [cytoplasm] + 0.192098 L-Asparagine [cytoplasm] + 0.315858 L-Leucine [cytoplasm] + 0.00054824 Three disacharide linked murein units (tetrapeptide crosslinked tetrapeptide (A2pm->D-ala) & tetrapeptide corsslinked tetrapeptide (A2pm->D-ala)) (middle of chain) [periplasm] + 0.0417354 DGTP [cytoplasm] + 0.000714625 Flavin adenine dinucleotide oxidized [cytoplasm] + 0.000314051 Succinyl-CoA [cytoplasm] + 0.000535079 Cardiolipin (tetrahexadec-9-enoyl, n-C16:1) [periplasm] => 75.3772 H+ [cytoplasm] + 75.3772 ADP [cytoplasm] + 75.3741 Phosphate [cytoplasm] + 0.642056 Diphosphate [cytoplasm]

Biomass reaction E. coli biomass objective function (iML1515) - WT - with 75.37 GAM estimate: 0.000223 10-Formyltetrahydrofolate [cytoplasm] + 0.000223 Pyridoxal 5'-phosphate [cytoplasm] + 0.000605 Two disacharide linked murein units, tripeptide crosslinked tetrapeptide (A2pm->D-ala) (middle of chain) [periplasm] + 0.246506 L-Threonine [cytoplasm] + 0.000223 Adenosylcobalamin [cytoplasm] + 0.000223 Reduced glutathione [cytoplasm] + 0.000223 Thiamine diphosphate [cytoplasm] + 0.000307 Nickel [cytoplasm] + 0.000658 Manganese [cytoplasm] + 7e-06 Molybdopterin guanine dinucleotide [cytoplasm] + 0.000223 Siroheme [cytoplasm] + 0.209684 L-Serine [cytoplasm] + 0.129799 CTP [cytoplasm] + 0.000279 Acetyl-CoA [cytoplasm] + 0.28742 L-Arginine [cytoplasm] + 0.234232 L-Aspartate [cytoplasm] + 0.001345 Two linked disacharide tripeptide murein units (uncrosslinked, middle of chain) [periplasm] + 0.000223 5-Methyltetrahydrofolate [cytoplasm] + 0.001787 Nicotinamide adenine dinucleotide [cytoplasm] + 0.008253 Magnesium [cytoplasm] + 0.149336 L-Methionine [cytoplasm] + 0.012379 Ammonium [cytoplasm] + 0.000223 Chorismate [cytoplasm] + 0.000324 Zinc [cytoplasm] + 0.000223 Ubiquinol-8 [cytoplasm] + 0.133993 L-Tyrosine [cytoplasm] + 0.088988 L-Cysteine [cytoplasm] + 0.000223 S-Adenosyl-L-methionine [cytoplasm] + 0.055234 L-Tryptophan [cytoplasm] + 0.333448 L-Lysine [cytoplasm] + 75.5522 ATP [cytoplasm] + 0.000223 5,6,7,8-Tetrahydrofolate [cytoplasm] + 0.024805 DTTP [cytoplasm] + 0.044164 Phosphatidylethanolamine (dihexadecanoyl, n-C16:0) [periplasm] + 0.010599 Phosphatidylglycerol (dihexadecanoyl, n-C16:0) [periplasm] + 0.154187 Glycogen [cytoplasm] + 0.025612 DCTP [cytoplasm] + 0.002944 Cardiolipin (tetrahexadecanoyl, n-C16:0) [periplasm] + 0.00118 Cardiolipin (tetraoctadec-11-enoyl, n-C18:1) [periplasm] + 0.008151 Core oligosaccharide lipid A [extracellular] + 0.017704 Phosphatidylethanolamine (dioctadec-11-enoyl, n-C18:1) [periplasm] + 2.4e-05 Co2+ [cytoplasm] + 0.140101 UTP [cytoplasm] + 0.18569 Potassium [cytoplasm] + 0.006388 Fe2+ [cytoplasm] + 0.024805 DATP [cytoplasm] + 0.000112 Nicotinamide adenine dinucleotide phosphate [cytoplasm] + 0.255712 L-Glutamate [cytoplasm] + 0.006744 Spermidine [cytoplasm] + 0.282306 L-Isoleucine [cytoplasm] + 0.000223 Heme O [cytoplasm] + 0.005381 Two linked disacharide tetrapeptide murein units (uncrosslinked, middle of chain) [periplasm] + 0.255712 L-Glutamine [cytoplasm] + 0.004249 Phosphatidylglycerol (dioctadec-11-enoyl, n-C18:1) [periplasm] + 0.007428 Iron (Fe3+) [cytoplasm] + 7e-06 Molybdopterin cytosine dinucleotide [cytoplasm] + 0.499149 L-Alanine [cytoplasm] + 0.180021 L-Phenylalanine [cytoplasm] + 0.000223 5,10-Methylenetetrahydrofolate [cytoplasm] + 0.000223 2-Demethylmenaquinol 8 [cytoplasm] + 0.000674 Copper [cytoplasm] + 3e-06 Lipoate (protein bound) [cytoplasm] + 5.5e-05 Undecaprenyl diphosphate [cytoplasm] + 70.0288 H2O [cytoplasm] + 0.004952 Calcium [cytoplasm] + 0.595297 Glycine [cytoplasm] + 3.1e-05 Malonyl CoA [cytoplasm] + 0.005448 Two disacharide linked murein units, tetrapeptide corsslinked tetrapeptide (A2pm->D-ala) (middle of chain) [periplasm] + 0.000223 Menaquinol 8 [cytoplasm] + 0.004952 Chloride [cytoplasm] + 0.03435 Phosphatidylethanolamine (dihexadec-9enoyl, n-C16:1) [periplasm] + 0.092056 L-Histidine [cytoplasm] + 2.5e-05 [2Fe-2S] iron-sulfur cluster [cytoplasm] + 0.000223 Riboflavin [cytoplasm] + 0.008244 Phosphatidylglycerol (dihexadec-9-enoyl, n-C16:1) [periplasm] + 0.004126 Sulfate [cytoplasm] + 0.03327 Putrescine [cytoplasm] + 0.209121 GTP [cytoplasm] + 2e-06 Biotin [cytoplasm] + 0.000223 Protoheme [cytoplasm] + 0.000335 Nicotinamide adenine dinucleotide phosphate - reduced [cytoplasm] + 0.411184 L-Valine [cytoplasm] + 0.214798 L-Proline [cytoplasm] + 7e-06 Molybdate [cytoplasm] + 0.000248 [4Fe-4S] iron-sulfur cluster [cytoplasm] + 4.5e-05 Nicotinamide adenine dinucleotide - reduced [cytoplasm] + 0.000168 Coenzyme A [cytoplasm] + 0.234232 L-Asparagine [cytoplasm] + 0.437778 L-Leucine [cytoplasm] + 0.000223 Enterochelin [cytoplasm] + 0.000673 Three disacharide linked murein units (tetrapeptide crosslinked tetrapeptide (A2pm->D-ala) & tetrapeptide corsslinked tetrapeptide (A2pm->D-ala)) (middle of chain) [periplasm] + 0.025612 DGTP [cytoplasm] + 0.000223 Flavin adenine dinucleotide oxidized [cytoplasm] + 9.8e-05 Succinyl-CoA [cytoplasm] + 0.00229 Cardiolipin (tetrahexadec-9-enoyl, n-C16:1) [periplasm] => 75.3772 H+ [cytoplasm] + 75.3772 ADP [cytoplasm] + 75.3732 Phosphate [cytoplasm] + 0.749831 Diphosphate [cytoplasm]